Pentose phosphate pathway in an organism or community that the file does not name
Subsystem of SRR9206140.asm1 (Gibbons-Lab/2021_microbiome_course_data), a genome-scale metabolic model of an organism or community that the file does not name. It holds 15 reactions and 18 genes.
The model file names no subsystems; reactions are grouped by the subsystem or pathway that their identifiers have in BiGG, VMH, KEGG or MetaCyc, so a group may be only a fragment of its pathway.

1. Glucose 6-phosphate dehydrogenase, EC 1.1.1.363, 1.1.1.49
   D-Glucose 6-phosphate + NADP+ <=> 6-phospho-D-glucono-1,5-lactone + H+ + NADPH  (cytosol)
   Genes: k141_130_81

2. 6-phosphogluconolactonase, EC 3.1.1.31
   6-phospho-D-glucono-1,5-lactone + H2O => 6-Phospho-D-gluconate + H+  (cytosol)
   Genes: k141_130_80 or k141_130_81 or k141_14_62 or k141_60_25

3. 6-phosphogluconate dehydratase, EC 4.2.1.12
   6-Phospho-D-gluconate => 2-Dehydro-3-deoxy-D-gluconate 6-phosphate + H2O  (cytosol)
   Genes: k141_80_13

4. 2-dehydro-3-deoxy-phosphogluconate aldolase, EC 4.1.2.14, 4.1.2.55
   2-Dehydro-3-deoxy-D-gluconate 6-phosphate => Glyceraldehyde 3-phosphate + Pyruvate  (cytosol)
   Genes: k141_79_97

5. Transaldolase, EC 2.2.1.2
   Glyceraldehyde 3-phosphate + Sedoheptulose 7-phosphate <=> D-Erythrose 4-phosphate + D-Fructose 6-phosphate  (cytosol)
   Genes: k141_54_159

6. Sedoheptulose 1,7-bisphosphate D-glyceraldehyde-3-phosphate-lyase, EC 4.1.2.13
   Sedoheptulose 1,7-bisphosphate <=> Dihydroxyacetone phosphate + D-Erythrose 4-phosphate  (cytosol)
   Genes: k141_54_106

7. Transketolase, EC 2.2.1.1
   D-Erythrose 4-phosphate + D-Xylulose 5-phosphate <=> D-Fructose 6-phosphate + Glyceraldehyde 3-phosphate  (cytosol)
   Genes: k141_0_9

8. Transketolase, EC 2.2.1.1
   Alpha-D-Ribose 5-phosphate + D-Xylulose 5-phosphate <=> Glyceraldehyde 3-phosphate + Sedoheptulose 7-phosphate  (cytosol)
   Genes: k141_0_9

9. Phosphofructokinase (s7p), EC 2.7.1.11
   ATP + Sedoheptulose 7-phosphate => ADP + H+ + Sedoheptulose 1,7-bisphosphate  (cytosol)
   Genes: k141_138_65 or k141_152_12 or k141_24_97

10. Sedoheptulose-bisphosphatase, EC 3.1.3.11, 3.1.3.37
   H2O + Sedoheptulose 1,7-bisphosphate => Phosphate + Sedoheptulose 7-phosphate  (cytosol)
   Genes: k141_130_89

11. Phosphogluconate dehydrogenase, EC 1.1.1.351, 1.1.1.44
   6-Phospho-D-gluconate + NADP+ => CO2 + NADPH + D-Ribulose 5-phosphate  (cytosol)
   Genes: k141_130_82

12. Ribulose 5-phosphate 3-epimerase, EC 5.1.3.1
   D-Ribulose 5-phosphate <=> D-Xylulose 5-phosphate  (cytosol)
   Genes: k141_56_66

13. Ribose-5-phosphate isomerase, EC 5.3.1.6
   Alpha-D-Ribose 5-phosphate <=> D-Ribulose 5-phosphate  (cytosol)
   Genes: k141_0_8 or k141_53_120

14. Glucose 6 phosphate isomerase, EC 5.1.3.15, 5.3.1.9
   D-Glucose 6-phosphate <=> Beta D glucose 6 phosphate  (cytosol)
   Genes: k141_128_51

15. Beta-D-Glucose-6-phosphate NADP+ 1-oxoreductase, EC 1.1.1.363, 1.1.1.49
   Beta D glucose 6 phosphate + NADP+ => 6-phospho-D-glucono-1,5-lactone + H+ + NADPH  (cytosol)
   Genes: k141_130_81

Genes: k141_79_97, k141_80_13, k141_54_106, k141_130_81, k141_128_51, k141_130_82, k141_138_65, k141_152_12, k141_24_97, k141_130_80, k141_14_62, k141_60_25, k141_56_66, k141_0_8, k141_53_120, k141_130_89, k141_54_159, k141_0_9